AGORA2 Blautia nov ERR1204065: Nitrogen metabolism
Organism: Blautia nov ERR1204065
3 reactions and 1 gene.

1. carbamate hydro-lyase (CBMTHL), EC 4.2.1.104
   Cyanate + H2O → Carbamate  (cytosol)
   Genes: ERR1204065.contigs.RAST.CDS.2780

2. carbamate hydro-lyase (CBMTHL2), EC 4.2.1.104
   Carbamate + 2 H+ ⇌ CO2 + Ammonium  (cytosol)
   Genes: ERR1204065.contigs.RAST.CDS.2780

3. Cyanate C-N-lyase (CYNTCNL)
   Cyanate + H+ + Bicarbonate ⇌ Carbamate + CO2  (cytosol)
   Genes: ERR1204065.contigs.RAST.CDS.2780